Cysteine and methionine metabolism - Rhodococcus sp. DK17
KEGG pathway rhdk00270
Organism: Rhodococcus sp. DK17 (Prokaryotes > Bacteria > Actinomycetota > Rhodococcus)
Genes are placed on KEGG's reference pathway by orthology. The organism may not use every step.
Only part of this genome's gene assignments is listed here.
Class: Metabolism > Amino acid metabolism

Cysteine and methionine are sulfur-containing amino acids. Cysteine is synthesized from serine through different pathways in different organism groups. In bacteria and plants, cysteine is converted from serine (via acetylserine) by transfer of hydrogen sulfide. In animals, methionine-derived homocysteine is used as sulfur source and its condensation product with serine (cystathionine) is converted to cysteine. Cysteine is metabolized to pyruvate in multiple routes. Methionine is an essential amino acid, which animals cannot synthesize. In bacteria and plants, methionine is synthesized from aspartate. S-Adenosylmethionine (SAM), synthesized from methionine and ATP, is a methyl group donor in many important transfer reactions including DNA methylation for regulation of gene expression. SAM may also be used to regenerate methionine in the methionine salvage pathway.

## Methionine degradation (module M00035, partly present)
Step 1: L-Methionine => S-Adenosyl-L-methionine. Orthophosphate + Diphosphate + S-Adenosyl-L-methionine <=> ATP + L-Methionine + H2O (R00177, EC 2.5.1.6). Catalysed by S-adenosylmethionine synthetase: metK (PST05_36240).
Step 2: S-Adenosyl-L-methionine => S-Adenosyl-L-homocysteine. Reaction R04858.
Step 3: S-Adenosyl-L-homocysteine => L-Homocysteine. S-Adenosyl-L-homocysteine + H2O <=> Adenosine + L-Homocysteine (R00192, EC 3.13.2.1). Catalysed by adenosylhomocysteinase: ahcY (PST05_32260).
Step 4: L-Serine + L-Homocysteine => L-Cystathionine. Reaction R01290.

## Further reactions
- L-Homoserine => O-Phospho-L-homoserine. ATP + L-Homoserine <=> ADP + O-Phospho-L-homoserine (R01771, EC 2.7.1.39). Catalysed by homoserine kinase: thrB (PST05_07600).
- L-Homocysteine => L-Methionine. 5-Methyltetrahydropteroyltri-L-glutamate + L-Homocysteine <=> Tetrahydropteroyltri-L-glutamate + L-Methionine (R04405, EC 2.1.1.14). Catalysed by 5-methyltetrahydropteroyltriglutamate--homocysteine methyltransferase: metE (PST05_10795), metE (PST05_25155).
- L-Cystathionine <=> L-Cysteine. L-Cystathionine + H2O <=> L-Cysteine + Ammonia + 2-Oxobutanoate (R01001, EC 4.4.1.1). Catalysed by cystathionine gamma-lyase: PST05_33195.
- (S)-2-Aminobutanoate => gamma-L-Glutamyl-L-2-aminobutyrate. ATP + L-Glutamate + (S)-2-Aminobutanoate <=> ADP + Orthophosphate + gamma-L-Glutamyl-L-2-aminobutyrate (R10993, EC 6.3.2.2). Catalysed by glutamate---cysteine ligase: egtA (PST05_29040).
- L-Cysteine <=> Pyruvate. L-Cysteine + H2O <=> Hydrogen sulfide + Pyruvate + Ammonia (R00782, EC 4.4.1.1). Catalysed by cystathionine gamma-lyase: PST05_33195.
- L-Cystine => Thiocysteine. L-Cystine + H2O <=> Pyruvate + Ammonia + Thiocysteine (R02408, EC 4.4.1.1). Catalysed by cystathionine gamma-lyase: PST05_33195.
- O-Phospho-L-serine <=> 3-Phosphonooxypyruvate. O-Phospho-L-serine + 2-Oxoglutarate <=> 3-Phosphonooxypyruvate + L-Glutamate (R04173, EC 2.6.1.52). Catalysed by phosphoserine aminotransferase: serC (PST05_25480).
